Pathway: Tyrosine metabolism - Methanosarcina siciliae HI350
KEGG pathway msz00350
Organism: Methanosarcina siciliae HI350 (Prokaryotes > Archaea > Methanobacteriota > Methanosarcina)
Genes are placed on KEGG's reference pathway by orthology. The organism may not use every step.
Class: Metabolism > Amino acid metabolism

[Reactions]
* L-Tyrosine <=> 3-(4-Hydroxyphenyl)pyruvate. L-Tyrosine + 2-Oxoglutarate <=> 3-(4-Hydroxyphenyl)pyruvate + L-Glutamate (R00734, EC 2.6.1.1, 2.6.1.9). Catalysed by aspartate aminotransferase: MSSIH_1567, MSSIH_1747; histidinol-phosphate aminotransferase: MSSIH_0086.
* L-Tyrosine => Tyramine. L-Tyrosine <=> Tyramine + CO2 (R00736, EC 4.1.1.25). Catalysed by tyrosine decarboxylase / aspartate 1-decarboxylase: MSSIH_3899.
* Succinate semialdehyde => Succinate. Succinate semialdehyde + NAD+ + H2O <=> Succinate + NADH + H+ (R00713, EC 1.2.1.16). Catalysed by succinate-semialdehyde dehydrogenase / glutarate-semialdehyde dehydrogenase: MSSIH_2677.
* Succinate semialdehyde => Succinate. Succinate semialdehyde + NADP+ + H2O <=> Succinate + NADPH + H+ (R00714, EC 1.2.1.16, 1.2.1.79). Catalysed by succinate-semialdehyde dehydrogenase / glutarate-semialdehyde dehydrogenase: MSSIH_2677.
